One subsystem of AGORA2 Escherichia coli KTE146, a genome-scale metabolic model of Escherichia coli KTE146, version 2.01: 15 reactions and 24 genes.

1. galactose-6-phosphate isomerase, EC 5.3.1.26
   6-Phospho-D-galactose <=> D-Tagatose 6-phosphate  (cytosol)
   Genes: A311_RS21125 or WP_000151751.1

2. Galactitol-1-phosphate dehydrogenase, EC 1.1.1.251
   Galactitol 1-phosphate + NAD+ <=> H+ + NADH + D-Tagatose 6-phosphate  (cytosol)
   Genes: (A311_RS10820 or WP_001602892.1) or (A311_RS10820 or WP_001602892.1)

3. galactonate dehydratase, EC 4.2.1.6
   D-Galactonate => 2-Dehydro-3-deoxy-D-galactonate + H2O  (cytosol)
   Genes: A311_RS01380 or A311_RS01380

4. 2-dehydro-3-deoxygalactonokinase, EC 2.7.1.58
   2-Dehydro-3-deoxy-D-galactonate + ATP => 2-Dehydro-3-deoxy-D-galactonate 6-phosphate + ADP + H+  (cytosol)
   Genes: A311_RS01370

5. 2-dehydro-3-deoxy-6-phosphogalactonate aldolase, EC 4.1.2.21
   2-Dehydro-3-deoxy-D-galactonate 6-phosphate <=> Glyceraldehyde 3-phosphate + Pyruvate  (cytosol)
   Genes: A311_RS01375 or A311_RS04785

6. Tagatose-bisphosphate aldolase, EC 4.1.2.40
   D-Tagatose 1,6-biphosphate <=> Dihydroxyacetone phosphate + Glyceraldehyde 3-phosphate  (cytosol)
   Genes: A311_RS04405

7. galactitol-1-phosphate:NAD+ oxidoreductase
   Galactitol 1-phosphate + NAD+ <=> L-Tagatose 6-phosphate + NADH  (cytosol)
   Genes: A311_RS10820 or WP_001602892.1

8. 3-Ketolactose galactohydrolase
   3-Ketolactose + H2O <=> 3-Keto-beta-D-galactose + beta D-glucose  (cytosol)
   Genes: WP_001601717.1 or A311_RS19630

9. b-galactosidase, EC 3.2.1.23
   H2O + Lactose => D-Galactose + D-glucose  (cytosol)
   Genes: (WP_001601717.1 or A311_RS19630) or (A311_RS19630 or WP_001601717.1)

10. Galactokinase, EC 2.7.1.6
   ATP + D-Galactose => ADP + D-galactopyranose 1-phosphate + H+  (cytosol)
   Genes: A311_RS17715 or WP_000053415.1

11. Galactose-1-Phosphate Uridylyltransferase, EC 2.7.7.10, 2.7.7.64
   D-galactopyranose 1-phosphate + H+ + UTP <=> Diphosphate + UDP-D-galactose(2-)  (cytosol)
   Genes: WP_001601961.1 or A311_RS17710

12. UDPglucose 4-Epimerase, EC 5.1.3.2
   UDPglucose <=> UDP-D-galactose(2-)  (cytosol)
   Genes: A311_RS11045 or A311_RS11105 or WP_001601962.1 or A311_RS17705

13. UDPglucose-Hexose-1-Phosphate Uridylyltransferase, EC 2.7.7.12
   D-galactopyranose 1-phosphate + UDPglucose <=> D-Glucose 1-phosphate + UDP-D-galactose(2-)  (cytosol)

14. UTP-Glucose-1-Phosphate Uridylyltransferase, EC 2.7.7.9
   D-Glucose 1-phosphate + H+ + UTP <=> Diphosphate + UDPglucose  (cytosol)
   Genes: A311_RS11050 or WP_001602322.1 or A311_RS14970

15. 1,4-Lactone hydroxyacylhydrolase
   1,4-Lactone + H2O <=> 4-Hydroxyacid + H+  (cytosol)
   Genes: WP_001602305.1 or WP_000635534.1

Subsystem: Galactose metabolism